One subsystem of ecoli_k12-draft (kshitijtandon/fisabio-gapseq-workshop), a genome-scale metabolic model of an organism or community that the file does not name: 6 reactions and 8 genes.

- D-Mucic acid → H2O + 5-Dehydro-4-deoxy-D-glucarate in the cytosol. galactarate hydro-lyase (5-dehydro-4-deoxy-D-glucarate-forming) (EC 4.2.1.42), encoded by NP_417562.1 or NP_417597.1. KEGG R05608; MetaNetX MNXR99955.
- 5-Dehydro-4-deoxy-D-glucarate ⇌ Pyruvate + Tartronate semialdehyde in the cytosol. 5-Dehydro-4-deoxy-D-glucarate tartronate-semialdehyde-lyase (EC 4.1.2.20), encoded by NP_416748.1 or NP_417595.1. KEGG R02754; MetaNetX MNXR100219.
- Pyruvate + Tartronate semialdehyde ⇌ 2-Dehydro-3-deoxy-D-glucarate in the cytosol. rxn02346 (EC 4.1.2.20), encoded by NP_416748.1 or NP_417595.1. KEGG R03277; MetaNetX MNXR108070.
- H+ + Tartronate semialdehyde + NADH → NAD + Glycerate in the cytosol. (R)-Glycerate:NAD+ oxidoreductase (EC 1.1.1.60), encoded by NP_415042.1 or NP_417594.3. KEGG R01745; MetaNetX MNXR100682.
- ATP + Glycerate → H+ + ADP + 2-Phospho-D-glycerate in the cytosol. ATP:(R)-glycerate 2-phosphotransferase (EC 2.7.1.165), encoded by NP_415047.1 or NP_417593.4. KEGG R08572; MetaNetX MNXR100329.
- H+ + Tartronate semialdehyde + NADPH → NADP + Glycerate in the cytosol. (R)-Glycerate:NADP+ oxidoreductase (EC 1.1.1.60), encoded by NP_415042.1 or NP_417594.3. KEGG R01747; MetaNetX MNXR107151.

Genes: NP_415042.1, NP_417594.3, NP_416748.1, NP_417595.1, NP_417562.1, NP_417597.1, NP_415047.1, NP_417593.4

Subsystem: D-galactarate degradation I